ec042 (PaulineGHG/aucomana): adenosylcobinamide-GDP salvage from cobinamide I
Organism: an organism or community that the file does not name
5 reactions and 4 genes.

- adenosylcobinamide + ATP -> H+ + adenosyl-cobinamide phosphate + ADP in the cytosol. bifunctional adenosylcobalamin biosynthesis protein [includes adenosylcobinamide kinase; adenosylcobinamide-phosphate guanylyltransferase], encoded by EC042_2231.
- H+ + adenosyl-cobinamide phosphate + GTP -> diphosphate + adenosylcobinamide-GDP in the cytosol. bifunctional adenosylcobalamin biosynthesis protein [includes adenosylcobinamide kinase; adenosylcobinamide-phosphate guanylyltransferase], encoded by EC042_2231.
- a [reduced flavoprotein] + 2 [corrinoid adenosyltranferase]-cob(II)inamide -> an [oxidized flavoprotein] + 2 H+ + 2 [corrinoid adenosyltranferase]-cob(I)inamide in the cytosol. RXN-19338, no gene assigned.
- 2 ATP + 2 [corrinoid adenosyltranferase]-cob(I)inamide -> 2 adenosylcobinamide + 2 triphosphate + 2 a in the cytosol. cobinamide adenosyltransferase (cobalamine adenosyltransferase), encoded by (EC042_0748 and EC042_1395) or (EC042_2658).
- cob(II)inamide + a -> [corrinoid adenosyltranferase]-cob(II)inamide in the cytosol. cobinamide adenosyltransferase (cobalamine adenosyltransferase), encoded by (EC042_0748 and EC042_1395) or (EC042_2658).

Genes: EC042_2231, EC042_0748, EC042_1395, EC042_2658